Novobiocin biosynthesis in Verrucosispora maris (strain AB-18-032)
Subsystem of Path2Models BMID000000140965, a genome-scale metabolic model of Verrucosispora maris (strain AB-18-032). It holds 2 reactions and 5 genes.
The model assigns no subsystems; reactions are grouped by the KEGG pathway of their KEGG reaction, so a group may be only a fragment of its pathway. Arrows are two-way because the pipeline did not curate directions.

reaction | equation | compartment | EC | gene rule | PMID
L-tyrosine:2-oxoglutarate aminotransferase | 2-oxoglutarate + L-tyrosine zwitterion <-> 3-(4-hydroxyphenyl)pyruvate + L-glutamate | intracellular | 2.6.1.1, 2.6.1.5, 2.6.1.57, 2.6.1.9 | VAB18032_02565 or VAB18032_26711 or VAB18032_28861 | -
Prephenate:NAD+ oxidoreductase(decarboxylating) | prephenate + NAD(+) <-> NADH(2-) + CO(2) + 3-(4-hydroxyphenyl)pyruvate | intracellular | 1.3.1.12, 1.3.1.43, 1.3.1.52 | VAB18032_00275 or MetaCyc_GI1P_5159_MONOMER | -